AGORA2 Helicobacter pylori GAM83T: Alanine and aspartate metabolism
Organism: Helicobacter pylori GAM83T
9 reactions and 9 genes.
Reactions are grouped by the subsystem they have in other AGORA2 strains.

- L-alanine + H2O + NAD+ → H+ + NADH + Ammonium + Pyruvate in the cytoplasm. L-alanine dehydrogenase (EC 1.4.1.1), encoded by 1159056.3.1185.peg.
- L-alanine ⇌ D-alanine in the cytoplasm. Alanine Racemase (EC 5.1.1.1), encoded by 1159056.3.1172.peg.
- 2 D-alanine + ATP → ADP + D-Alanyl-D-alanine + H+ + phosphate in the cytoplasm. D-alanine--D-alanine ligase (EC 6.3.2.4), no gene assigned.
- D-alanine + FAD + H2O → FADH2 + Ammonium + Pyruvate in the cytoplasm. D-Amino acid dehydrogenase (EC 1.4.99.1), encoded by HMPREF1428_RS04785.
- N(omega)-(L-Arginino)succinate ⇌ L-arginine + Fumarate in the cytoplasm. Argininosuccinate Lyase (EC 4.3.2.1), encoded by 1159056.3.287_25.peg.
- L-aspartate + ATP + Ammonium → ADP + L-asparagine + H+ + phosphate in the cytoplasm. L Aspartate ammonia ligase ADP forming, irreversible, encoded by WP_001965758.1.
- L-asparagine + H2O → L-aspartate + Ammonium in the cytoplasm. L-Asparagine Amidohydrolase / Cyanoamino Acid Metabolism / Nitrogen Metabolism Ec:3.5.1.1 Ec:3.5.1.38, encoded by 1159056.3.784_15.peg.
- L-aspartate → Fumarate + Ammonium in the cytoplasm. L-aspartase (EC 4.3.1.1), encoded by WP_001217501.1 or HMPREF1428_RS08435.
- 2-Oxoglutarate + L-aspartate ⇌ L-glutamate + Oxaloacetate in the cytoplasm. Aspartate Transaminase (EC 2.6.1.1), encoded by 1159056.3.980.peg.